Cardiolipin Biosynthesis CL(i-12:0/24:0/24:0/24:0) (SMP0288221)

Organism: Homo sapiens
Category: Metabolite Pathway / Metabolic

Description:
Cardiolipin (CL) is an important component of the inner mitochondrial membrane where it constitutes about 20% of the total lipid composition. It is essential for the optimal function of numerous enzymes that are involved in mitochondrial energy metabolism (Wikipedia). Cardiolipin biosynthesis occurs mainly in the mitochondria, but there also exists an alternative synthesis route for CDP-diacylglycerol that takes place in the endoplasmic reticulum. This second route may supplement this pathway. All membrane-localized enzymes are coloured dark green in the image. First, dihydroxyacetone phosphate (or glycerone phosphate) from glycolysis is used by the cytosolic enzyme glycerol-3-phosphate dehydrogenase [NAD(+)] to synthesize sn-glycerol 3-phosphate. Second, the mitochondrial outer membrane enzyme glycerol-3-phosphate acyltransferase esterifies an acyl-group to the sn-1 position of sn-glycerol 3-phosphate to form 1-acyl-sn-glycerol 3-phosphate (lysophosphatidic acid or LPA). Third, the enzyme 1-acyl-sn-glycerol-3-phosphate acyltransferase converts LPA into phosphatidic acid (PA or 1,2-diacyl-sn-glycerol 3-phosphate) by esterifying an acyl-group to the sn-2 position of the glycerol backbone. PA is then transferred to the inner mitochondrial membrane to continue cardiolipin synthesis. Fourth, magnesium-dependent phosphatidate cytidylyltransferase catalyzes the conversion of PA into CDP-diacylglycerol. Fifth, CDP-diacylglycerol--glycerol-3-phosphate 3-phosphatidyltransferase synthesizes phosphatidylglycerophosphate (PGP). Sixth, phosphatidylglycerophosphatase and protein-tyrosine phosphatase dephosphorylates PGP to form phosphatidylglycerol (PG). Last, cardiolipin synthase catalyzes the synthesis of cardiolipin by transferring a phosphatidyl group from a second CDP-diacylglycerol to PG. It requires a divalent metal cation cofactor.

References:
PMID 16678169, PMID 21173190, PMID 22409430, PMID 18238778, PMID 16460752, PMID 24549054, PMID 7772607, PMID 14702039, PMID 17974005